KBase model GCF_000761155.1: Amino sugar and nucleotide sugar metabolism
Organism: Pseudomonas rhizosphaerae
8 reactions and 9 genes.
The model file names no subsystems; reactions are grouped by the subsystem or pathway that their identifiers have in BiGG, VMH, KEGG or MetaCyc, so a group may be only a fragment of its pathway.

1. CDPglucose 4,6-hydro-lyase, EC 4.2.1.45
   CDP-glucose → H2O + CDP-4-dehydro-6-deoxy-D-glucose  (cytosol)
   Genes: LT40_RS09090
   KEGG R02426

2. UDP-N-acetylmuramate:NADP+ oxidoreductase, EC 1.1.1.158, 1.3.1.98
   NADP + UDP-MurNAc ⇌ NADPH + H+ + UDP-N-acetylglucosamine enolpyruvate  (cytosol)
   Genes: LT40_RS04865
   KEGG R03192

3. Phosphoenolpyruvate:UDP-N-acetyl-D-glucosamine 1-carboxyvinyl-transferase, EC 2.5.1.7
   UDP-N-acetylglucosamine + Phosphoenolpyruvate ⇌ Phosphate + UDP-N-acetylglucosamine enolpyruvate  (cytosol)
   Genes: LT40_RS03850
   KEGG R00660

4. Acetyl-CoA:D-glucosamine-1-phosphate N-acetyltransferase, EC 2.3.1.157
   Acetyl-CoA + D-Glucosamine1-phosphate → CoA + H+ + N-Acetyl-D-glucosamine1-phosphate  (cytosol)
   Genes: LT40_RS08045 and LT40_RS16135
   KEGG R05332

5. UTP:N-acetyl-alpha-D-glucosamine-1-phosphate uridylyltransferase, EC 2.7.7.23
   UTP + N-Acetyl-D-glucosamine1-phosphate ⇌ PPi + UDP-N-acetylglucosamine  (cytosol)
   Genes: LT40_RS08045 and LT40_RS16135
   KEGG R00416

6. UDP-N-acetyl-D-glucosamine 4-epimerase, EC 5.1.3.2, 5.1.3.7
   UDP-N-acetylglucosamine ⇌ UDP-N-acetyl-D-galactosamine  (cytosol)
   Genes: LT40_RS18520 and LT40_RS09210
   KEGG R00418

7. N-acetyl-D-glucosamine 2-epimerase, EC 2.7.1.59, 5.1.3.8
   N-Acetyl-D-glucosamine ⇌ N-Acetyl-D-mannosamine  (cytosol)
   Genes: LT40_RS07400
   KEGG R01207

8. D-Glucosamine 1-phosphate 1,6-phosphomutase, EC 5.4.2.10
   D-Glucosamine1-phosphate ⇌ D-Glucosamine phosphate  (cytosol)
   Genes: LT40_RS12920
   KEGG R02060

Genes: LT40_RS09090, LT40_RS18520, LT40_RS09210, LT40_RS04865, LT40_RS03850, LT40_RS08045, LT40_RS16135, LT40_RS07400, LT40_RS12920